A KEGG organism pathway
Organism: Sinorhizobium mexicanum (Prokaryotes > Bacteria > Alphaproteobacteria > Sinorhizobium)
Projected from a reference pathway through KEGG orthologs, so not all of it need apply to this organism.

Reaction sequence 1
(1) IMP => Xanthosine 5'-phosphate. IMP + NAD+ + H2O <=> Xanthosine 5'-phosphate + NADH + H+ (R01130, EC 1.1.1.205). Catalysed by IMP dehydrogenase: guaB (FKV68_04165).
(2) Xanthosine 5'-phosphate => GMP. ATP + Xanthosine 5'-phosphate + Ammonia <=> AMP + Diphosphate + GMP (R01230, EC 6.3.5.2). Catalysed by GMP synthase (glutamine-hydrolysing): guaA (FKV68_01935), FKV68_19370. Alternatively: ATP + Xanthosine 5'-phosphate + L-Glutamine + H2O <=> AMP + Diphosphate + GMP + L-Glutamate (R01231, EC 6.3.5.2). Catalysed by GMP synthase (glutamine-hydrolysing): guaA, FKV68_19370.
(3) GMP <=> GDP. ATP + GMP <=> ADP + GDP (R00332, EC 2.7.4.8). Catalysed by guanylate kinase: FKV68_06180.
(4) GDP <=> GTP. ATP + GDP <=> ADP + GTP (R00330, EC 2.7.4.6). Catalysed by nucleoside-diphosphate kinase: FKV68_06270.

Reaction sequence 2
(1) UMP <=> UDP. ATP + UMP <=> ADP + UDP (R00158, EC 2.7.4.22). Catalysed by uridylate kinase: FKV68_08035.
(2) UDP <=> UTP. ATP + UDP <=> ADP + UTP (R00156, EC 2.7.4.6). Catalysed by nucleoside-diphosphate kinase: FKV68_06270.
(3) UTP => CTP. ATP + UTP + Ammonia <=> ADP + Orthophosphate + CTP (R00571, EC 6.3.4.2). Catalysed by CTP synthase: FKV68_07755. Alternatively: ATP + UTP + L-Glutamine + H2O <=> ADP + Orthophosphate + CTP + L-Glutamate (R00573, EC 6.3.4.2). Catalysed by CTP synthase: FKV68_07755.
(4) CTP <=> CDP. ATP + CDP <=> ADP + CTP (R00570, EC 2.7.4.6). Catalysed by nucleoside-diphosphate kinase: FKV68_06270.

Reaction sequence 3 (genes listed for only part of it)
(1) AMP => IMP. Reaction R00181. No gene is listed for this step.
(2) IMP => Inosine. IMP + H2O <=> Inosine + Orthophosphate (R01126, EC 3.1.3.5). Catalysed by 5'/3'-nucleotidase: surE (FKV68_08220); 5'-nucleotidase / UDP-sugar diphosphatase: FKV68_17805.
(3) From the substrate of step 1: AMP => Adenosine. AMP + H2O <=> Adenosine + Orthophosphate (R00183, EC 3.1.3.5). Catalysed by 5'/3'-nucleotidase: surE; 5'-nucleotidase / UDP-sugar diphosphatase: FKV68_17805.
(4) Adenosine => Inosine. Adenosine + H2O <=> Inosine + Ammonia (R01560, EC 3.5.4.4). Catalysed by adenosine deaminase: FKV68_00915; purine-nucleoside/S-methyl-5'-thioadenosine phosphorylase / adenosine deaminase: pgeF (FKV68_15135).
(5) Inosine <=> Hypoxanthine. Inosine + Orthophosphate <=> Hypoxanthine + alpha-D-Ribose 1-phosphate (R01863, EC 2.4.2.1). Catalysed by purine-nucleoside phosphorylase: FKV68_00895; purine-nucleoside/S-methyl-5'-thioadenosine phosphorylase / adenosine deaminase: pgeF.
(6) Hypoxanthine => Xanthine. Hypoxanthine + NAD+ + H2O <=> Xanthine + NADH + H+ (R01768, EC 1.17.1.4). Catalysed by xanthine dehydrogenase YagR molybdenum-binding subunit: FKV68_11590; xanthine dehydrogenase YagS FAD-binding subunit: FKV68_11595, FKV68_29435; xanthine dehydrogenase small subunit: xdhA (FKV68_15505), xdhA (FKV68_31400); xanthine dehydrogenase large subunit: xdhB (FKV68_15510), xdhB (FKV68_31390); xanthine dehydrogenase YagT iron-sulfur-binding subunit: FKV68_11600, paoA (FKV68_29440).
(7) Xanthine => Urate. Xanthine + NAD+ + H2O <=> Urate + NADH + H+ (R02103, EC 1.17.1.4). Catalysed by xanthine dehydrogenase YagR molybdenum-binding subunit: FKV68_11590; xanthine dehydrogenase YagS FAD-binding subunit: FKV68_11595, FKV68_29435; xanthine dehydrogenase small subunit: xdhA; xanthine dehydrogenase large subunit: xdhB; xanthine dehydrogenase YagT iron-sulfur-binding subunit: FKV68_11600, paoA.

Reaction sequence 4
(1) IMP => N6-(1,2-Dicarboxyethyl)-AMP. GTP + IMP + L-Aspartate <=> GDP + Orthophosphate + N6-(1,2-Dicarboxyethyl)-AMP (R01135, EC 6.3.4.4). Catalysed by adenylosuccinate synthase: FKV68_17390.
(2) N6-(1,2-Dicarboxyethyl)-AMP => AMP. N6-(1,2-Dicarboxyethyl)-AMP <=> Fumarate + AMP (R01083, EC 4.3.2.2). Catalysed by adenylosuccinate lyase: FKV68_10220.
(3) AMP <=> ADP. ATP + AMP <=> 2 ADP (R00127, EC 2.7.4.3). Catalysed by adenylate kinase: FKV68_07395, FKV68_08640.
(4) ADP <=> ATP. ATP + NDP <=> ADP + Nucleoside triphosphate (R00331, EC 2.7.4.6). Catalysed by nucleoside-diphosphate kinase: FKV68_06270.

Reaction sequence 5
(1) GMP => Guanosine. GMP + H2O <=> Guanosine + Orthophosphate (R01227, EC 3.1.3.5). Catalysed by 5'/3'-nucleotidase: surE; 5'-nucleotidase / UDP-sugar diphosphatase: FKV68_17805.
(2) Guanosine <=> Guanine. Guanosine + Orthophosphate <=> Guanine + alpha-D-Ribose 1-phosphate (R02147, EC 2.4.2.1). Catalysed by purine-nucleoside phosphorylase: FKV68_00895; purine-nucleoside/S-methyl-5'-thioadenosine phosphorylase / adenosine deaminase: pgeF.
(3) Guanine => Xanthine. Guanine + H2O <=> Xanthine + Ammonia (R01676, EC 3.5.4.3). Catalysed by guanine deaminase: FKV68_02205, FKV68_03085, guaD (FKV68_15530), guaD (FKV68_31350).
(4) Xanthine => Urate. Reaction R02103 (FKV68_11590, FKV68_11595, FKV68_29435, xdhA, xdhB, FKV68_11600, paoA), as in step 7 of reaction sequence 3.

Reaction sequence 6
(1) ADP => dADP. dADP + Thioredoxin disulfide + H2O <=> Thioredoxin + ADP (R02017, EC 1.17.4.1). Catalysed by ribonucleoside-diphosphate reductase alpha chain: FKV68_10020.
(2) dADP <=> dATP. ATP + dADP <=> ADP + dATP (R01137, EC 2.7.4.6). Catalysed by nucleoside-diphosphate kinase: FKV68_06270.
(3) New starting compound: GDP => dGDP. dGDP + Thioredoxin disulfide + H2O <=> GDP + Thioredoxin (R02019, EC 1.17.4.1). Catalysed by ribonucleoside-diphosphate reductase alpha chain: FKV68_10020.
(4) dGDP <=> dGTP. ATP + dGDP <=> ADP + dGTP (R01857, EC 2.7.4.6). Catalysed by nucleoside-diphosphate kinase: FKV68_06270.
(5) New starting compound: CDP => dCDP. dCDP + Thioredoxin disulfide + H2O <=> Thioredoxin + CDP (R02024, EC 1.17.4.1). Catalysed by ribonucleoside-diphosphate reductase alpha chain: FKV68_10020.
(6) dCDP <=> dCTP. ATP + dCDP <=> ADP + dCTP (R02326, EC 2.7.4.6). Catalysed by nucleoside-diphosphate kinase: FKV68_06270.
(7) New starting compound: UDP <=> dUDP. dUDP + Thioredoxin disulfide + H2O <=> Thioredoxin + UDP (R02018, EC 1.17.4.1). Catalysed by ribonucleoside-diphosphate reductase alpha chain: FKV68_10020.
(8) dUDP <=> dUTP. ATP + dUDP <=> ADP + dUTP (R02331, EC 2.7.4.6). Catalysed by nucleoside-diphosphate kinase: FKV68_06270.

Reaction sequence 7
(1) UDP <=> dUDP. Reaction R02018 (FKV68_10020), as in step 7 of reaction sequence 6.
(2) dUDP <=> dUTP. Reaction R02331 (FKV68_06270), as in step 8 of reaction sequence 6.
(3) dUTP => dUMP. dUTP + H2O <=> dUMP + Diphosphate (R02100, EC 3.6.1.23). Catalysed by dUTP diphosphatase: FKV68_02125.
(4) dUMP => dTMP. dUMP + 5,10-Methylenetetrahydrofolate <=> Dihydrofolate + dTMP (R02101, EC 2.1.1.45). Catalysed by thymidylate synthase: FKV68_13990.
(5) dTMP => dTDP. ATP + dTMP <=> ADP + dTDP (R02094, EC 2.7.4.9). Catalysed by dTMP kinase: FKV68_09820.
(6) dTDP <=> dTTP. ATP + dTDP <=> ADP + dTTP (R02093, EC 2.7.4.6). Catalysed by nucleoside-diphosphate kinase: FKV68_06270.

Further reactions
* AMP => Adenine. AMP + H2O <=> Adenine + D-Ribose 5-phosphate (R00182, EC 3.2.2.4). Catalysed by AMP nucleosidase: FKV68_05705.
* Adenine <=> AMP. AMP + Diphosphate <=> Adenine + 5-Phospho-alpha-D-ribose 1-diphosphate (R00190, EC 2.4.2.7). Catalysed by adenine phosphoribosyltransferase: FKV68_15230.
* Adenine => Hypoxanthine. Adenine + H2O <=> Hypoxanthine + Ammonia (R01244, EC 3.5.4.2). Catalysed by adenine deaminase: ade (FKV68_15415).
* Hypoxanthine => IMP. IMP + Diphosphate <=> Hypoxanthine + 5-Phospho-alpha-D-ribose 1-diphosphate (R01132, EC 2.4.2.8). Catalysed by hypoxanthine phosphoribosyltransferase: hpt (FKV68_17070).
* dGTP => Deoxyguanosine. dGTP + H2O <=> Deoxyguanosine + Triphosphate (R01856, EC 3.1.5.1). Catalysed by dGTPase: FKV68_08165.
* dGMP => Deoxyguanosine. dGMP + H2O <=> Deoxyguanosine + Orthophosphate (R01968, EC 3.1.3.5, 3.1.3.89). Catalysed by 5'/3'-nucleotidase: surE; 5'-nucleotidase: FKV68_05955; 5'-nucleotidase / UDP-sugar diphosphatase: FKV68_17805.
* Deoxyguanosine <=> Guanine. Deoxyguanosine + Orthophosphate <=> Guanine + 2-Deoxy-D-ribose 1-phosphate (R01969, EC 2.4.2.1). Catalysed by purine-nucleoside phosphorylase: FKV68_00895.
* Guanine => GMP. GMP + Diphosphate <=> Guanine + 5-Phospho-alpha-D-ribose 1-diphosphate (R01229, EC 2.4.2.22, 2.4.2.8). Catalysed by hypoxanthine phosphoribosyltransferase: hpt; xanthine phosphoribosyltransferase: FKV68_09540.
* dGMP <=> dGDP. ATP + dGMP <=> ADP + dGDP (R02090, EC 2.7.4.8). Catalysed by guanylate kinase: FKV68_06180.
* Cytosine => Uracil. Cytosine + H2O <=> Uracil + Ammonia (R00974, EC 3.5.4.1). Catalysed by cytosine/creatinine deaminase: FKV68_28865.
* Uracil => UMP. UMP + Diphosphate <=> Uracil + 5-Phospho-alpha-D-ribose 1-diphosphate (R00966, EC 2.4.2.9). Catalysed by uracil phosphoribosyltransferase: FKV68_00910.
* UMP => Uridine. UMP + H2O <=> Uridine + Orthophosphate (R00963, EC 3.1.3.5). Catalysed by 5'/3'-nucleotidase: surE; 5'-nucleotidase / UDP-sugar diphosphatase: FKV68_17805.
* CMP => Cytidine. CMP + H2O <=> Cytidine + Orthophosphate (R00511, EC 3.1.3.5). Catalysed by 5'/3'-nucleotidase: surE; 5'-nucleotidase / UDP-sugar diphosphatase: FKV68_17805.
* CMP <=> CDP. ATP + CMP <=> ADP + CDP (R00512, EC 2.7.4.25). Catalysed by CMP/dCMP kinase: FKV68_01530.
* Cytidine => Uridine. Cytidine + H2O <=> Uridine + Ammonia (R01878, EC 3.5.4.5). Catalysed by cytidine deaminase: FKV68_00890.
* dUMP => dUDP. ATP + dUMP <=> ADP + dUDP (R02098, EC 2.7.4.9). Catalysed by dTMP kinase: FKV68_09820.
* dUMP => Deoxyuridine. dUMP + H2O <=> Deoxyuridine + Orthophosphate (R02102, EC 3.1.3.5, 3.1.3.89). Catalysed by 5'/3'-nucleotidase: surE; 5'-nucleotidase: FKV68_05955; 5'-nucleotidase / UDP-sugar diphosphatase: FKV68_17805.
* Deoxyuridine => dUMP. ATP + Deoxyuridine <=> ADP + dUMP (R02099, EC 2.7.1.21). Catalysed by thymidine kinase: FKV68_15380.
* dCMP => Deoxycytidine. dCMP + H2O <=> Deoxycytidine + Orthophosphate (R01664, EC 3.1.3.5, 3.1.3.89). Catalysed by 5'/3'-nucleotidase: surE; 5'-nucleotidase: FKV68_05955; 5'-nucleotidase / UDP-sugar diphosphatase: FKV68_17805.
* dCMP <=> dCDP. ATP + dCMP <=> ADP + dCDP (R01665, EC 2.7.4.25). Catalysed by CMP/dCMP kinase: FKV68_01530.
* Deoxycytidine => Deoxyuridine. Deoxycytidine + H2O <=> Deoxyuridine + Ammonia (R02485, EC 3.5.4.5). Catalysed by cytidine deaminase: FKV68_00890.
* dCTP => dUTP. dCTP + H2O <=> dUTP + Ammonia (R02325, EC 3.5.4.13). Catalysed by dCTP deaminase: FKV68_03035.
* dTMP => Thymidine. dTMP + H2O <=> Thymidine + Orthophosphate (R01569, EC 3.1.3.5, 3.1.3.89). Catalysed by 5'/3'-nucleotidase: surE; 5'-nucleotidase: FKV68_05955; 5'-nucleotidase / UDP-sugar diphosphatase: FKV68_17805.
* Thymidine => dTMP. ATP + Thymidine <=> ADP + dTMP (R01567, EC 2.7.1.21). Catalysed by thymidine kinase: FKV68_15380.
* Thymidine <=> Thymine. Thymidine + Orthophosphate <=> Thymine + 2-Deoxy-D-ribose 1-phosphate (R01570, EC 2.4.2.4). Catalysed by thymidine phosphorylase: deoA (FKV68_00900).
* dTTP => dTMP. dTTP + H2O <=> dTMP + Diphosphate (R11323, EC 3.6.1.9, 3.6.1.-). Catalysed by nucleoside triphosphate diphosphatase: mazG (FKV68_07885); nucleoside triphosphate pyrophosphatase: FKV68_00010, FKV68_03430.
* Adenosine <=> Adenine. Adenosine + Orthophosphate <=> Adenine + alpha-D-Ribose 1-phosphate (R01561, EC 2.4.2.1). Catalysed by purine-nucleoside phosphorylase: FKV68_00895; purine-nucleoside/S-methyl-5'-thioadenosine phosphorylase / adenosine deaminase: pgeF.
* Xanthine => Xanthosine 5'-phosphate. Xanthosine 5'-phosphate + Diphosphate <=> Xanthine + 5-Phospho-alpha-D-ribose 1-diphosphate (R02142, EC 2.4.2.22, 2.4.2.8). Catalysed by hypoxanthine phosphoribosyltransferase: hpt; xanthine phosphoribosyltransferase: FKV68_09540.
* Xanthosine 5'-phosphate => Xanthosine. Xanthosine 5'-phosphate + H2O <=> Xanthosine + Orthophosphate (R02719, EC 3.1.3.5). Catalysed by 5'/3'-nucleotidase: surE; 5'-nucleotidase / UDP-sugar diphosphatase: FKV68_17805.
* Xanthosine <=> Xanthine. Xanthosine + Orthophosphate <=> Xanthine + alpha-D-Ribose 1-phosphate (R02297, EC 2.4.2.1). Catalysed by purine-nucleoside phosphorylase: FKV68_00895.
* ATP => AMP. ATP + H2O <=> AMP + Diphosphate (R00087, EC 3.6.1.9). Catalysed by nucleoside triphosphate diphosphatase: mazG.
* GTP => GMP. GTP + H2O <=> GMP + Diphosphate (R00426, EC 3.6.1.9). Catalysed by nucleoside triphosphate diphosphatase: mazG.
* UTP => UMP. UTP + H2O <=> UMP + Diphosphate (R00662, EC 3.6.1.9, 3.6.1.-). Catalysed by nucleoside triphosphate diphosphatase: mazG; nucleoside triphosphate pyrophosphatase: FKV68_00010, FKV68_03430.
* CTP => CMP. CTP + H2O <=> CMP + Diphosphate (R00515, EC 3.6.1.9, 3.6.1.-). Catalysed by nucleoside triphosphate diphosphatase: mazG; nucleoside triphosphate pyrophosphatase: FKV68_00010, FKV68_03430.
* XTP => Xanthosine 5'-phosphate. XTP + H2O <=> Xanthosine 5'-phosphate + Diphosphate (R02720, EC 3.6.1.66). Catalysed by XTP/dITP diphosphohydrolase: rdgB (FKV68_02280).
* dIDP <=> dITP. ATP + dIDP <=> ADP + dITP (R03530, EC 2.7.4.6). Catalysed by nucleoside-diphosphate kinase: FKV68_06270.
* dITP => 2'-Deoxyinosine 5'-phosphate. dITP + H2O <=> 2'-Deoxyinosine 5'-phosphate + Diphosphate (R03531, EC 3.6.1.66). Catalysed by XTP/dITP diphosphohydrolase: rdgB.
* 2'-Deoxyinosine 5'-phosphate => Deoxyinosine. 2'-Deoxyinosine 5'-phosphate + H2O <=> Deoxyinosine + Orthophosphate (R12958, EC 3.1.3.5, 3.1.3.89). Catalysed by 5'/3'-nucleotidase: surE; 5'-nucleotidase: FKV68_05955; 5'-nucleotidase / UDP-sugar diphosphatase: FKV68_17805.
* Deoxyinosine <=> Hypoxanthine. Deoxyinosine + Orthophosphate <=> Hypoxanthine + 2-Deoxy-D-ribose 1-phosphate (R02748, EC 2.4.2.1). Catalysed by purine-nucleoside phosphorylase: FKV68_00895.
* IDP <=> ITP. ATP + IDP <=> ADP + ITP (R00722, EC 2.7.4.6). Catalysed by nucleoside-diphosphate kinase: FKV68_06270.
* dAMP <=> dADP. ATP + dAMP <=> ADP + dADP (R01547, EC 2.7.4.3). Catalysed by adenylate kinase: FKV68_07395, FKV68_08640.
* dAMP => Deoxyadenosine. dAMP + H2O <=> Deoxyadenosine + Orthophosphate (R02088, EC 3.1.3.5, 3.1.3.89). Catalysed by 5'/3'-nucleotidase: surE; 5'-nucleotidase: FKV68_05955; 5'-nucleotidase / UDP-sugar diphosphatase: FKV68_17805.
* Deoxyadenosine => Deoxyinosine. Deoxyadenosine + H2O <=> Deoxyinosine + Ammonia (R02556, EC 3.5.4.4). Catalysed by adenosine deaminase: FKV68_00915.
* Deoxyadenosine <=> Adenine. Deoxyadenosine + Orthophosphate <=> Adenine + 2-Deoxy-D-ribose 1-phosphate (R02557, EC 2.4.2.1). Catalysed by purine-nucleoside phosphorylase: FKV68_00895.

Name of this pathway: Nucleotide metabolism - Sinorhizobium mexicanum
KEGG pathway emx01232
Class: Pathway map

Modules complete in this genome
* Adenine ribonucleotide biosynthesis, IMP => ADP,ATP (M00049)
* Guanine ribonucleotide biosynthesis, IMP => GDP,GTP (M00050)
* Pyrimidine ribonucleotide biosynthesis, UMP => UDP/UTP,CDP/CTP (M00052)
* Guanine ribonucleotide degradation, GMP => Urate (M00959)
* Adenine ribonucleotide degradation, AMP => Urate (M00958)
